# Metabolic pathways - Thioalkalivibrio versutus (part 2 of 6)
KEGG pathway tvr01100
Organism: Thioalkalivibrio versutus (Prokaryotes > Bacteria > other Gammaproteobacteria > Thioalkalivibrio)
Projected from a reference pathway through KEGG orthologs, so not all of it need apply to this organism.

Pimeloyl-ACP biosynthesis, BioC-BioH pathway, malonyl-ACP => pimeloyl-ACP (module M00572, complete in this genome):
2) Malonyl-[acp] methyl ester <=> 3-Ketoglutaryl-[acp] methyl ester. Malonyl-[acp] methyl ester + Malonyl-[acyl-carrier protein] <=> 3-Ketoglutaryl-[acp] methyl ester + CO2 + Acyl-carrier protein (R10115, EC 2.3.1.179, 2.3.1.41). Catalysed by 3-oxoacyl-[acyl-carrier-protein] synthase I: TVD_11555; 3-oxoacyl-[acyl-carrier-protein] synthase II: TVD_06720.
3) 3-Ketoglutaryl-[acp] methyl ester <=> 3-Hydroxyglutaryl-[acp] methyl ester. 3-Ketoglutaryl-[acp] methyl ester + NADPH + H+ <=> 3-Hydroxyglutaryl-[acp] methyl ester + NADP+ (R10116, EC 1.1.1.100). Catalysed by 3-oxoacyl-[acyl-carrier protein] reductase: fabG.
4) 3-Hydroxyglutaryl-[acp] methyl ester <=> Enoylglutaryl-[acp] methyl ester. 3-Hydroxyglutaryl-[acp] methyl ester <=> Enoylglutaryl-[acp] methyl ester + H2O (R10117, EC 4.2.1.59). Catalysed by 3-hydroxyacyl-[acyl-carrier-protein] dehydratase: TVD_07230.
5) Enoylglutaryl-[acp] methyl ester <=> Glutaryl-[acp] methyl ester. Enoylglutaryl-[acp] methyl ester + NADPH + H+ <=> Glutaryl-[acp] methyl ester + NADP+ (R10118, EC 1.3.1.10). Catalysed by enoyl-[acyl-carrier protein] reductase I: TVD_10310.
6) Glutaryl-[acp] methyl ester <=> 3-Ketopimeloyl-[acp] methyl ester. Glutaryl-[acp] methyl ester + Malonyl-[acyl-carrier protein] <=> 3-Ketopimeloyl-[acp] methyl ester + CO2 + Acyl-carrier protein (R10119, EC 2.3.1.179, 2.3.1.41). Catalysed by 3-oxoacyl-[acyl-carrier-protein] synthase I: TVD_11555; 3-oxoacyl-[acyl-carrier-protein] synthase II: TVD_06720.
7) 3-Ketopimeloyl-[acp] methyl ester <=> 3-Hydroxypimeloyl-[acp] methyl ester. 3-Ketopimeloyl-[acp] methyl ester + NADPH + H+ <=> 3-Hydroxypimeloyl-[acp] methyl ester + NADP+ (R10120, EC 1.1.1.100). Catalysed by 3-oxoacyl-[acyl-carrier protein] reductase: fabG.
8) 3-Hydroxypimeloyl-[acp] methyl ester <=> Enoylpimeloyl-[acp] methyl ester. 3-Hydroxypimeloyl-[acp] methyl ester <=> Enoylpimeloyl-[acp] methyl ester + H2O (R10121, EC 4.2.1.59). Catalysed by 3-hydroxyacyl-[acyl-carrier-protein] dehydratase: TVD_07230.
9) Enoylpimeloyl-[acp] methyl ester <=> Pimeloyl-[acyl-carrier protein] methyl ester. Enoylpimeloyl-[acp] methyl ester + NADPH + H+ <=> Pimeloyl-[acyl-carrier protein] methyl ester + NADP+ (R10122, EC 1.3.1.10). Catalysed by enoyl-[acyl-carrier protein] reductase I: TVD_10310.
10) Pimeloyl-[acyl-carrier protein] methyl ester <=> Pimeloyl-[acyl-carrier protein]. Pimeloyl-[acyl-carrier protein] methyl ester + H2O <=> Pimeloyl-[acyl-carrier protein] + Methanol (R09725, EC 3.1.1.85). Catalysed by pimeloyl-[acyl-carrier protein] methyl ester esterase: TVD_12865.

Riboflavin biosynthesis, plants and bacteria, GTP => riboflavin/FMN/FAD (module M00125, complete in this genome):
1) GTP <=> 2,5-Diamino-6-(5-phospho-D-ribosylamino)pyrimidin-4(3H)-one. GTP + 4 H2O <=> Formate + 2,5-Diamino-6-(5-phospho-D-ribosylamino)pyrimidin-4(3H)-one + 2 Orthophosphate (R00425, EC 3.5.4.25). Catalysed by GTP cyclohydrolase II: TVD_05755; 3,4-dihydroxy 2-butanone 4-phosphate synthase / GTP cyclohydrolase II: TVD_04255.
2) 2,5-Diamino-6-(5-phospho-D-ribosylamino)pyrimidin-4(3H)-one <=> 5-Amino-6-(5'-phosphoribosylamino)uracil. 2,5-Diamino-6-(5-phospho-D-ribosylamino)pyrimidin-4(3H)-one + H2O <=> 5-Amino-6-(5'-phosphoribosylamino)uracil + Ammonia (R03459, EC 3.5.4.26). Catalysed by diaminohydroxyphosphoribosylaminopyrimidine deaminase / 5-amino-6-(5-phosphoribosylamino)uracil reductase: TVD_04245.
3) 5-Amino-6-(5'-phosphoribosylamino)uracil <=> 5-Amino-6-(5'-phospho-D-ribitylamino)uracil. 5-Amino-6-(5'-phospho-D-ribitylamino)uracil + NADP+ <=> 5-Amino-6-(5'-phosphoribosylamino)uracil + NADPH + H+ (R03458, EC 1.1.1.193). Catalysed by diaminohydroxyphosphoribosylaminopyrimidine deaminase / 5-amino-6-(5-phosphoribosylamino)uracil reductase: TVD_04245.
4) 5-Amino-6-(5'-phospho-D-ribitylamino)uracil <=> 5-Amino-6-(1-D-ribitylamino)uracil. 5-Amino-6-(5'-phospho-D-ribitylamino)uracil + H2O <=> 5-Amino-6-(1-D-ribitylamino)uracil + Orthophosphate (R07280, EC 3.1.3.104). Catalysed by FMN hydrolase / 5-amino-6-(5-phospho-D-ribitylamino)uracil phosphatase: TVD_04405.
5) New starting compound: D-Ribulose 5-phosphate <=> L-3,4-Dihydroxybutan-2-one 4-phosphate. D-Ribulose 5-phosphate <=> L-3,4-Dihydroxybutan-2-one 4-phosphate + Formate (R07281, EC 4.1.99.12). Catalysed by 3,4-dihydroxy 2-butanone 4-phosphate synthase / GTP cyclohydrolase II: TVD_04255.
6) 5-Amino-6-(1-D-ribitylamino)uracil + L-3,4-Dihydroxybutan-2-one 4-phosphate <=> 6,7-Dimethyl-8-(D-ribityl)lumazine. 5-Amino-6-(1-D-ribitylamino)uracil + L-3,4-Dihydroxybutan-2-one 4-phosphate <=> 6,7-Dimethyl-8-(D-ribityl)lumazine + 2 H2O + Orthophosphate (R04457, EC 2.5.1.78). Catalysed by 6,7-dimethyl-8-ribityllumazine synthase: ribH (TVD_04260).
7) 6,7-Dimethyl-8-(D-ribityl)lumazine <=> Riboflavin. 2 6,7-Dimethyl-8-(D-ribityl)lumazine <=> Riboflavin + 5-Amino-6-(1-D-ribitylamino)uracil (R00066, EC 2.5.1.9). Catalysed by riboflavin synthase: TVD_04250.
8) Riboflavin <=> FMN. ATP + Riboflavin <=> ADP + FMN (R00549, EC 2.7.1.26). Catalysed by riboflavin kinase / FMN adenylyltransferase: TVD_00575.
9) FMN <=> FAD. ATP + FMN <=> Diphosphate + FAD (R00161, EC 2.7.7.2). Catalysed by riboflavin kinase / FMN adenylyltransferase: TVD_00575.

Ubiquinone biosynthesis, prokaryotes, chorismate (+ polyprenyl-PP) => ubiquinol (module M00117, complete in this genome):
1) Chorismate <=> 4-Hydroxybenzoate. 4-Hydroxybenzoate + Pyruvate <=> Chorismate (R01302, EC 4.1.3.40). Catalysed by chorismate lyase / 3-hydroxybenzoate synthase: TVD_06985, TVD_10280.
2) 4-Hydroxybenzoate + all-trans-Polyprenyl diphosphate <=> 4-Hydroxy-3-polyprenylbenzoate. all-trans-Polyprenyl diphosphate + 4-Hydroxybenzoate <=> 4-Hydroxy-3-polyprenylbenzoate + Diphosphate (R05000, EC 2.5.1.39). Catalysed by 4-hydroxybenzoate polyprenyltransferase: ubiA (TVD_12330).
3) 4-Hydroxy-3-polyprenylbenzoate <=> 2-Polyprenylphenol. 2-Polyprenylphenol + CO2 <=> 4-Hydroxy-3-polyprenylbenzoate (R04985, EC 4.1.1.98). Catalysed by 4-hydroxy-3-polyprenylbenzoate decarboxylase: TVD_13460; flavin prenyltransferase: TVD_12005.
4) 2-Polyprenylphenol <=> 2-Polyprenyl-6-hydroxyphenol. 2-Polyprenylphenol + NADPH + H+ + Oxygen <=> 2-Polyprenyl-6-hydroxyphenol + NADP+ + H2O (R08768, EC 1.14.13.240). Catalysed by 2-polyprenylphenol 6-hydroxylase: TVD_09965.
5) 2-Polyprenyl-6-hydroxyphenol <=> 2-Polyprenyl-6-methoxyphenol. 2-Polyprenyl-6-hydroxyphenol + S-Adenosyl-L-methionine <=> 2-Polyprenyl-6-methoxyphenol + S-Adenosyl-L-homocysteine (R08769, EC 2.1.1.222). Catalysed by 2-polyprenyl-6-hydroxyphenyl methylase / 3-demethylubiquinone-9 3-methyltransferase: TVD_07335.
6) 2-Polyprenyl-6-methoxyphenol <=> 2-Methoxy-6-all-trans-polyprenyl-1,4-benzoquinol. 2-Polyprenyl-6-methoxyphenol + Oxygen <=> 2-Methoxy-6-all-trans-polyprenyl-1,4-benzoquinol + H2O (R12658, EC 1.14.13.-). Catalysed by 2-octaprenyl-6-methoxyphenol hydroxylase: TVD_09970.
7) 2-Methoxy-6-all-trans-polyprenyl-1,4-benzoquinol <=> 5-Methoxy-2-methyl-3-(all-trans-polyprenyl)benzene-1,4-diol. S-Adenosyl-L-methionine + 2-Methoxy-6-all-trans-polyprenyl-1,4-benzoquinol <=> S-Adenosyl-L-homocysteine + 5-Methoxy-2-methyl-3-(all-trans-polyprenyl)benzene-1,4-diol (R09737, EC 2.1.1.201). Catalysed by demethylmenaquinone methyltransferase / 2-methoxy-6-polyprenyl-1,4-benzoquinol methylase: TVD_06980, ubiE (TVD_13115).
8) 5-Methoxy-2-methyl-3-(all-trans-polyprenyl)benzene-1,4-diol <=> 3-Demethylubiquinol. 5-Methoxy-2-methyl-3-(all-trans-polyprenyl)benzene-1,4-diol + Reduced acceptor + Oxygen <=> 3-Demethylubiquinol + Acceptor + H2O (R12067, EC 1.14.99.60). Catalysed by 3-demethoxyubiquinol 3-hydroxylase: TVD_12465.
9) 3-Demethylubiquinol <=> Ubiquinol. S-Adenosyl-L-methionine + 3-Demethylubiquinol <=> S-Adenosyl-L-homocysteine + Ubiquinol (R12657, EC 2.1.1.64). Catalysed by 2-polyprenyl-6-hydroxyphenyl methylase / 3-demethylubiquinone-9 3-methyltransferase: TVD_07335.

Deoxyribonucleotide biosynthesis, ADP/GDP/CDP/UDP => dATP/dGTP/dCTP/dUTP (module M00053, complete in this genome):
1) ADP <=> dADP. dADP + Thioredoxin disulfide + H2O <=> Thioredoxin + ADP (R02017, EC 1.17.4.1). Catalysed by ribonucleoside-diphosphate reductase alpha chain: TVD_09145; ribonucleoside-diphosphate reductase beta chain: TVD_09140.
2) dADP <=> dATP. ATP + dADP <=> ADP + dATP (R01137, EC 2.7.4.6). Catalysed by nucleoside-diphosphate kinase: TVD_04910.
3) New starting compound: GDP <=> dGDP. dGDP + Thioredoxin disulfide + H2O <=> GDP + Thioredoxin (R02019, EC 1.17.4.1). Catalysed by ribonucleoside-diphosphate reductase alpha chain: TVD_09145; ribonucleoside-diphosphate reductase beta chain: TVD_09140.
4) dGDP <=> dGTP. ATP + dGDP <=> ADP + dGTP (R01857, EC 2.7.4.6). Catalysed by nucleoside-diphosphate kinase: TVD_04910.
5) New starting compound: CDP <=> dCDP. dCDP + Thioredoxin disulfide + H2O <=> Thioredoxin + CDP (R02024, EC 1.17.4.1). Catalysed by ribonucleoside-diphosphate reductase alpha chain: TVD_09145; ribonucleoside-diphosphate reductase beta chain: TVD_09140.
6) dCDP <=> dCTP. ATP + dCDP <=> ADP + dCTP (R02326, EC 2.7.4.6). Catalysed by nucleoside-diphosphate kinase: TVD_04910.
7) New starting compound: UDP <=> dUDP. dUDP + Thioredoxin disulfide + H2O <=> Thioredoxin + UDP (R02018, EC 1.17.4.1). Catalysed by ribonucleoside-diphosphate reductase alpha chain: TVD_09145; ribonucleoside-diphosphate reductase beta chain: TVD_09140.
8) dUDP <=> dUTP. ATP + dUDP <=> ADP + dUTP (R02331, EC 2.7.4.6). Catalysed by nucleoside-diphosphate kinase: TVD_04910.

Siroheme biosynthesis, glutamyl-tRNA => siroheme (module M00846, complete in this genome):
1) L-Glutamyl-tRNA(Glu) <=> (S)-4-Amino-5-oxopentanoate. Reaction R04109 (TVD_12105), as in step 2 of module M00121.
2) (S)-4-Amino-5-oxopentanoate <=> 5-Aminolevulinate. Reaction R02272 (TVD_11980), as in step 3 of module M00121.
3) 5-Aminolevulinate <=> Porphobilinogen. Reaction R00036 (TVD_01245), as in step 4 of module M00121.
4) Porphobilinogen <=> Hydroxymethylbilane. Reaction R00084 (TVD_13435), as in step 5 of module M00121.
5) Hydroxymethylbilane <=> Uroporphyrinogen III. Reaction R03165 (TVD_03440, TVD_13440), as in step 6 of module M00121.
6) Uroporphyrinogen III <=> Precorrin 2. 2 S-Adenosyl-L-methionine + Uroporphyrinogen III <=> 2 S-Adenosyl-L-homocysteine + Precorrin 2 (R03194, EC 2.1.1.107). Catalysed by uroporphyrin-III C-methyltransferase / precorrin-2 dehydrogenase / sirohydrochlorin ferrochelatase: TVD_03435, TVD_04705.
7) Precorrin 2 <=> Sirohydrochlorin. Precorrin 2 + NAD+ <=> Sirohydrochlorin + NADH + H+ (R03947, EC 1.3.1.76). Catalysed by uroporphyrin-III C-methyltransferase / precorrin-2 dehydrogenase / sirohydrochlorin ferrochelatase: TVD_03435, TVD_04705.
8) Sirohydrochlorin <=> Siroheme. Siroheme + 2 H+ <=> Fe2+ + Sirohydrochlorin (R02864, EC 4.99.1.4). Catalysed by uroporphyrin-III C-methyltransferase / precorrin-2 dehydrogenase / sirohydrochlorin ferrochelatase: TVD_03435, TVD_04705.

PreQ1 biosynthesis, GTP => 7-Aminomethyl-7-deazaguanine (module M00988, complete in this genome):
1) GTP <=> Formamidopyrimidine nucleoside triphosphate. GTP + H2O <=> Formamidopyrimidine nucleoside triphosphate (R00428, EC 3.5.4.16). Catalysed by GTP cyclohydrolase IA: TVD_09905.
2) Formamidopyrimidine nucleoside triphosphate <=> 2,5-Diaminopyrimidine nucleoside triphosphate. Formamidopyrimidine nucleoside triphosphate + H2O <=> 2,5-Diaminopyrimidine nucleoside triphosphate + Formate (R05046, EC 3.5.4.16). Catalysed by GTP cyclohydrolase IA: TVD_09905.
3) 2,5-Diaminopyrimidine nucleoside triphosphate <=> 2,5-Diamino-6-(5'-triphosphoryl-3',4'-trihydroxy-2'-oxopentyl)-amino-4-oxopyrimidine (R05048, EC 3.5.4.16). Catalysed by GTP cyclohydrolase IA: TVD_09905.
4) 2,5-Diamino-6-(5'-triphosphoryl-3',4'-trihydroxy-2'-oxopentyl)-amino-4-oxopyrimidine <=> 7,8-Dihydroneopterin 3'-triphosphate. 7,8-Dihydroneopterin 3'-triphosphate + H2O <=> 2,5-Diamino-6-(5'-triphosphoryl-3',4'-trihydroxy-2'-oxopentyl)-amino-4-oxopyrimidine (R04639, EC 3.5.4.16). Catalysed by GTP cyclohydrolase IA: TVD_09905.
5) 7,8-Dihydroneopterin 3'-triphosphate <=> 6-Carboxy-5,6,7,8-tetrahydropterin. 7,8-Dihydroneopterin 3'-triphosphate + H2O <=> 6-Carboxy-5,6,7,8-tetrahydropterin + Acetaldehyde + Triphosphate (R09959, EC 4.1.2.50). Catalysed by 6-pyruvoyltetrahydropterin/6-carboxytetrahydropterin synthase: TVD_11845.
6) 6-Carboxy-5,6,7,8-tetrahydropterin <=> 7-Carboxy-7-carbaguanine. 6-Carboxy-5,6,7,8-tetrahydropterin <=> 7-Carboxy-7-carbaguanine + Ammonia (R10002, EC 4.3.99.3). Catalysed by 7-carboxy-7-deazaguanine synthase: TVD_10375.
7) 7-Carboxy-7-carbaguanine <=> 7-Cyano-7-carbaguanine. 2 ATP + Ammonia + 7-Carboxy-7-carbaguanine <=> 2 AMP + 2 Diphosphate + 7-Cyano-7-carbaguanine (R09978, EC 6.3.4.20). Catalysed by 7-cyano-7-deazaguanine synthase: TVD_00830, TVD_10370.
8) 7-Cyano-7-carbaguanine <=> 7-Aminomethyl-7-carbaguanine. 7-Aminomethyl-7-carbaguanine + 2 NADP+ <=> 7-Cyano-7-carbaguanine + 2 NADPH + 2 H+ (R07605, EC 1.7.1.13). Catalysed by 7-cyano-7-deazaguanine reductase: TVD_05045.

Shikimate pathway, phosphoenolpyruvate + erythrose-4P => chorismate (module M00022, complete in this genome):
1) Phosphoenolpyruvate + D-Erythrose 4-phosphate <=> 2-Dehydro-3-deoxy-D-arabino-heptonate 7-phosphate. Phosphoenolpyruvate + D-Erythrose 4-phosphate + H2O <=> 2-Dehydro-3-deoxy-D-arabino-heptonate 7-phosphate + Orthophosphate (R01826, EC 2.5.1.54). Catalysed by 3-deoxy-7-phosphoheptulonate synthase: TVD_01965.
2) 2-Dehydro-3-deoxy-D-arabino-heptonate 7-phosphate <=> 3-Dehydroquinate. 2-Dehydro-3-deoxy-D-arabino-heptonate 7-phosphate <=> 3-Dehydroquinate + Orthophosphate (R03083, EC 4.2.3.4). Catalysed by 3-dehydroquinate synthase: TVD_01770.
3) 3-Dehydroquinate <=> 3-Dehydroshikimate. 3-Dehydroquinate <=> 3-Dehydroshikimate + H2O (R03084, EC 4.2.1.10). Catalysed by 3-dehydroquinate dehydratase II: TVD_01230.
4) 3-Dehydroshikimate <=> Shikimate. Shikimate + NADP+ <=> 3-Dehydroshikimate + NADPH + H+ (R02413, EC 1.1.1.25). Catalysed by shikimate dehydrogenase: aroE (TVD_01240).
5) Shikimate <=> Shikimate 3-phosphate. ATP + Shikimate <=> ADP + Shikimate 3-phosphate (R02412, EC 2.7.1.71). Catalysed by shikimate kinase: aroK (TVD_01830).
6) Shikimate 3-phosphate <=> 5-O-(1-Carboxyvinyl)-3-phosphoshikimate. Phosphoenolpyruvate + Shikimate 3-phosphate <=> Orthophosphate + 5-O-(1-Carboxyvinyl)-3-phosphoshikimate (R03460, EC 2.5.1.19). Catalysed by 3-phosphoshikimate 1-carboxyvinyltransferase: TVD_06510.
7) 5-O-(1-Carboxyvinyl)-3-phosphoshikimate <=> Chorismate. 5-O-(1-Carboxyvinyl)-3-phosphoshikimate <=> Chorismate + Orthophosphate (R01714, EC 4.2.3.5). Catalysed by chorismate synthase: TVD_03515.

UDP-MurNAc biosynthesis, Fru-6P => UDP-MurNAc (module M00995, complete in this genome):
1) D-Fructose 6-phosphate <=> D-Glucosamine 6-phosphate. L-Glutamine + D-Fructose 6-phosphate <=> L-Glutamate + D-Glucosamine 6-phosphate (R00768, EC 2.6.1.16). Catalysed by glutamine---fructose-6-phosphate transaminase (isomerizing): TVD_13600.
2) D-Glucosamine 6-phosphate <=> alpha-D-Glucosamine 1-phosphate. alpha-D-Glucosamine 1-phosphate <=> D-Glucosamine 6-phosphate (R02060, EC 5.4.2.10). Catalysed by phosphoglucosamine mutase: glmM (TVD_03565).
3) alpha-D-Glucosamine 1-phosphate <=> N-Acetyl-alpha-D-glucosamine 1-phosphate. Acetyl-CoA + alpha-D-Glucosamine 1-phosphate <=> CoA + N-Acetyl-alpha-D-glucosamine 1-phosphate (R05332, EC 2.3.1.157). Catalysed by bifunctional UDP-N-acetylglucosamine pyrophosphorylase / glucosamine-1-phosphate N-acetyltransferase: TVD_13595.
4) N-Acetyl-alpha-D-glucosamine 1-phosphate <=> UDP-N-acetyl-alpha-D-glucosamine. UTP + N-Acetyl-alpha-D-glucosamine 1-phosphate <=> Diphosphate + UDP-N-acetyl-alpha-D-glucosamine (R00416, EC 2.7.7.23). Catalysed by bifunctional UDP-N-acetylglucosamine pyrophosphorylase / glucosamine-1-phosphate N-acetyltransferase: TVD_13595.
5) UDP-N-acetyl-alpha-D-glucosamine <=> UDP-N-acetyl-3-(1-carboxyvinyl)-D-glucosamine. Phosphoenolpyruvate + UDP-N-acetyl-alpha-D-glucosamine <=> UDP-N-acetyl-3-(1-carboxyvinyl)-D-glucosamine + Orthophosphate (R00660, EC 2.5.1.7). Catalysed by UDP-N-acetylglucosamine 1-carboxyvinyltransferase: TVD_01955.
6) UDP-N-acetyl-3-(1-carboxyvinyl)-D-glucosamine <=> UDP-N-acetylmuramate. UDP-N-acetylmuramate + NAD+ <=> UDP-N-acetyl-3-(1-carboxyvinyl)-D-glucosamine + NADH + H+ (R03191, EC 1.3.1.98). Catalysed by UDP-N-acetylmuramate dehydrogenase: TVD_02190. Alternatively: UDP-N-acetylmuramate + NADP+ <=> UDP-N-acetyl-3-(1-carboxyvinyl)-D-glucosamine + NADPH + H+ (R03192, EC 1.3.1.98). Catalysed by UDP-N-acetylmuramate dehydrogenase: TVD_02190.

Tryptophan biosynthesis, chorismate => tryptophan (module M00023, complete in this genome):
1) Chorismate <=> Anthranilate. Chorismate + Ammonia <=> Anthranilate + Pyruvate + H2O (R00985, EC 4.1.3.27). Catalysed by anthranilate synthase component I: TVD_12510; anthranilate synthase component II: TVD_12500. Alternatively: Chorismate + L-Glutamine <=> Anthranilate + Pyruvate + L-Glutamate (R00986, EC 4.1.3.27). Catalysed by anthranilate synthase component I: TVD_12510; anthranilate synthase component II: TVD_12500.
2) Anthranilate <=> N-(5-Phospho-D-ribosyl)anthranilate. N-(5-Phospho-D-ribosyl)anthranilate + Diphosphate <=> Anthranilate + 5-Phospho-alpha-D-ribose 1-diphosphate (R01073, EC 2.4.2.18). Catalysed by anthranilate phosphoribosyltransferase: trpD (TVD_12490).
3) N-(5-Phospho-D-ribosyl)anthranilate <=> 1-(2-Carboxyphenylamino)-1-deoxy-D-ribulose 5-phosphate (R03509, EC 5.3.1.24). Catalysed by phosphoribosylanthranilate isomerase: TVD_05510.
4) 1-(2-Carboxyphenylamino)-1-deoxy-D-ribulose 5-phosphate <=> Indoleglycerol phosphate. 1-(2-Carboxyphenylamino)-1-deoxy-D-ribulose 5-phosphate <=> Indoleglycerol phosphate + CO2 + H2O (R03508, EC 4.1.1.48). Catalysed by indole-3-glycerol phosphate synthase: trpC (TVD_12485).
5) Indoleglycerol phosphate <=> L-Tryptophan. L-Serine + Indoleglycerol phosphate <=> L-Tryptophan + D-Glyceraldehyde 3-phosphate + H2O (R02722, EC 4.2.1.20). Catalysed by tryptophan synthase alpha chain: TVD_05520; tryptophan synthase beta chain: TVD_05515, TVD_08750.

Pyrimidine deoxyribonucleotide biosynthesis, UDP => dTTP (module M00938, complete in this genome):
1) UDP <=> dUDP. Reaction R02018 (TVD_09145, TVD_09140), as in step 7 of module M00053.
2) dUDP <=> dUTP. Reaction R02331 (TVD_04910), as in step 8 of module M00053.
3) dUTP <=> dUMP. dUTP + H2O <=> dUMP + Diphosphate (R02100, EC 3.6.1.23). Catalysed by dUTP diphosphatase: TVD_01140.
4) dUMP <=> dTMP. dUMP + 5,10-Methylenetetrahydrofolate <=> Dihydrofolate + dTMP (R02101, EC 2.1.1.45). Catalysed by thymidylate synthase: TVD_04160.
5) dTMP <=> dTDP. ATP + dTMP <=> ADP + dTDP (R02094, EC 2.7.4.9). Catalysed by dTMP kinase: TVD_06700.
6) dTDP <=> dTTP. ATP + dTDP <=> ADP + dTTP (R02093, EC 2.7.4.6). Catalysed by nucleoside-diphosphate kinase: TVD_04910.

Ornithine biosynthesis, glutamate => ornithine (module M00028, complete in this genome):
1) L-Glutamate <=> N-Acetyl-L-glutamate. Acetyl-CoA + L-Glutamate <=> CoA + N-Acetyl-L-glutamate (R00259, EC 2.3.1.1). Catalysed by glutamate N-acetyltransferase / amino-acid N-acetyltransferase: argJ (TVD_02235); amino-acid N-acetyltransferase: TVD_12380.
2) N-Acetyl-L-glutamate <=> N-Acetyl-L-glutamate 5-phosphate. ATP + N-Acetyl-L-glutamate <=> ADP + N-Acetyl-L-glutamate 5-phosphate (R02649, EC 2.7.2.8). Catalysed by acetylglutamate kinase: TVD_01130.
3) N-Acetyl-L-glutamate 5-phosphate <=> N-Acetyl-L-glutamate 5-semialdehyde. N-Acetyl-L-glutamate 5-semialdehyde + Orthophosphate + NADP+ <=> N-Acetyl-L-glutamate 5-phosphate + NADPH + H+ (R03443, EC 1.2.1.38). Catalysed by N-acetyl-gamma-glutamyl-phosphate reductase: TVD_11935.
4) N-Acetyl-L-glutamate 5-semialdehyde <=> N-Acetylornithine. N-Acetylornithine + 2-Oxoglutarate <=> N-Acetyl-L-glutamate 5-semialdehyde + L-Glutamate (R02283, EC 2.6.1.11). Catalysed by acetylornithine/N-succinyldiaminopimelate aminotransferase: TVD_08405.
5) N-Acetylornithine <=> L-Ornithine. N-Acetylornithine + L-Glutamate <=> L-Ornithine + N-Acetyl-L-glutamate (R02282, EC 2.3.1.35). Catalysed by glutamate N-acetyltransferase / amino-acid N-acetyltransferase: argJ.

Guanine ribonucleotide biosynthesis, IMP => GDP,GTP (module M00050, complete in this genome):
1) IMP <=> Xanthosine 5'-phosphate. IMP + NAD+ + H2O <=> Xanthosine 5'-phosphate + NADH + H+ (R01130, EC 1.1.1.205). Catalysed by IMP dehydrogenase: TVD_03185.
2) Xanthosine 5'-phosphate <=> GMP. ATP + Xanthosine 5'-phosphate + Ammonia <=> AMP + Diphosphate + GMP (R01230, EC 6.3.5.2). Catalysed by GMP synthase (glutamine-hydrolysing): guaA (TVD_03190). Alternatively: ATP + Xanthosine 5'-phosphate + L-Glutamine + H2O <=> AMP + Diphosphate + GMP + L-Glutamate (R01231, EC 6.3.5.2). Catalysed by GMP synthase (glutamine-hydrolysing): guaA.
3) GMP <=> GDP. ATP + GMP <=> ADP + GDP (R00332, EC 2.7.4.8). Catalysed by guanylate kinase: TVD_03140.
4) GDP <=> GTP. ATP + GDP <=> ADP + GTP (R00330, EC 2.7.4.6). Catalysed by nucleoside-diphosphate kinase: TVD_04910.

Pyrimidine ribonucleotide biosynthesis, UMP => UDP/UTP,CDP/CTP (module M00052, complete in this genome):
1) UMP <=> UDP. ATP + UMP <=> ADP + UDP (R00158, EC 2.7.4.22). Catalysed by uridylate kinase: TVD_07275.
2) UDP <=> UTP. ATP + UDP <=> ADP + UTP (R00156, EC 2.7.4.6). Catalysed by nucleoside-diphosphate kinase: TVD_04910.
3) UTP <=> CTP. ATP + UTP + Ammonia <=> ADP + Orthophosphate + CTP (R00571, EC 6.3.4.2). Catalysed by CTP synthase: pyrG (TVD_07160). Alternatively: ATP + UTP + L-Glutamine + H2O <=> ADP + Orthophosphate + CTP + L-Glutamate (R00573, EC 6.3.4.2). Catalysed by CTP synthase: pyrG.
4) CTP <=> CDP. ATP + CDP <=> ADP + CTP (R00570, EC 2.7.4.6). Catalysed by nucleoside-diphosphate kinase: TVD_04910.

NAD biosynthesis, aspartate => quinolinate => NAD (module M00115, complete in this genome):
1) L-Aspartate <=> Iminoaspartate. L-Aspartate + Oxygen <=> Iminoaspartate + Hydrogen peroxide (R00481, EC 1.4.3.16). Catalysed by L-aspartate oxidase: TVD_10975.
2) Iminoaspartate <=> Quinolinate. Quinolinate + 2 H2O + Orthophosphate <=> Iminoaspartate + Glycerone phosphate (R04292, EC 2.5.1.72). Catalysed by quinolinate synthase: TVD_01485.
3) Quinolinate <=> Nicotinate D-ribonucleotide. Nicotinate D-ribonucleotide + Diphosphate + CO2 <=> Quinolinate + 5-Phospho-alpha-D-ribose 1-diphosphate (R03348, EC 2.4.2.19). Catalysed by nicotinate-nucleotide pyrophosphorylase (carboxylating): TVD_04085.
4) Nicotinate D-ribonucleotide <=> Deamino-NAD+. ATP + Nicotinate D-ribonucleotide <=> Diphosphate + Deamino-NAD+ (R03005, EC 2.7.7.18). Catalysed by nicotinate-nucleotide adenylyltransferase: TVD_02560.
5) Deamino-NAD+ <=> NAD+. ATP + Deamino-NAD+ + L-Glutamine + H2O <=> AMP + Diphosphate + NAD+ + L-Glutamate (R00257, EC 6.3.5.1). Catalysed by NAD+ synthase (glutamine-hydrolysing): TVD_11325.

Coenzyme A biosynthesis, pantothenate => CoA (module M00120, complete in this genome):
1) Pantothenate <=> D-4'-Phosphopantothenate. ATP + Pantothenate <=> ADP + D-4'-Phosphopantothenate (R03018, EC 2.7.1.33). Catalysed by type III pantothenate kinase: TVD_07790.
2) D-4'-Phosphopantothenate <=> (R)-4'-Phosphopantothenoyl-L-cysteine. CTP + D-4'-Phosphopantothenate + L-Cysteine <=> CMP + Diphosphate + (R)-4'-Phosphopantothenoyl-L-cysteine (R04231, EC 6.3.2.5). Catalysed by phosphopantothenoylcysteine decarboxylase / phosphopantothenate---cysteine ligase: TVD_01145.
3) (R)-4'-Phosphopantothenoyl-L-cysteine <=> Pantetheine 4'-phosphate. (R)-4'-Phosphopantothenoyl-L-cysteine <=> Pantetheine 4'-phosphate + CO2 (R03269, EC 4.1.1.36). Catalysed by phosphopantothenoylcysteine decarboxylase / phosphopantothenate---cysteine ligase: TVD_01145.
4) Pantetheine 4'-phosphate <=> Dephospho-CoA. ATP + Pantetheine 4'-phosphate <=> Diphosphate + Dephospho-CoA (R03035, EC 2.7.7.3). Catalysed by pantetheine-phosphate adenylyltransferase: TVD_13175.
5) Dephospho-CoA <=> CoA. ATP + Dephospho-CoA <=> ADP + CoA (R00130, EC 2.7.1.24). Catalysed by dephospho-CoA kinase: TVD_02250.

Biotin biosynthesis, pimeloyl-ACP/CoA => biotin (module M00123, complete in this genome):
1) Pimeloyl-[acyl-carrier protein] <=> 8-Amino-7-oxononanoate. Pimeloyl-[acyl-carrier protein] + L-Alanine <=> 8-Amino-7-oxononanoate + Acyl-carrier protein + CO2 (R10124, EC 2.3.1.47). Catalysed by 8-amino-7-oxononanoate synthase: TVD_12355.
2) New starting compound: Pimeloyl-CoA <=> 8-Amino-7-oxononanoate. Pimeloyl-CoA + L-Alanine <=> 8-Amino-7-oxononanoate + CoA + CO2 (R03210, EC 2.3.1.47). Catalysed by 8-amino-7-oxononanoate synthase: TVD_12355.
3) 8-Amino-7-oxononanoate <=> 7,8-Diaminononanoate. S-Adenosyl-L-methionine + 8-Amino-7-oxononanoate <=> S-Adenosyl-4-methylthio-2-oxobutanoate + 7,8-Diaminononanoate (R03231, EC 2.6.1.62). Catalysed by adenosylmethionine---8-amino-7-oxononanoate aminotransferase: TVD_06675.
4) 7,8-Diaminononanoate <=> Dethiobiotin. ATP + 7,8-Diaminononanoate + CO2 <=> ADP + Orthophosphate + Dethiobiotin (R03182, EC 6.3.3.3). Catalysed by dethiobiotin synthetase: TVD_12555.
5) Dethiobiotin <=> Biotin. Dethiobiotin + Sulfur donor + 2 S-Adenosyl-L-methionine + 2 e- + 2 H+ <=> Biotin + 2 L-Methionine + 2 5'-Deoxyadenosine (R01078, EC 2.8.1.6). Catalysed by biotin synthase: TVD_12345.

Molybdenum cofactor biosynthesis, GTP => molybdenum cofactor (module M00880, complete in this genome):
1) GTP <=> (8S)-3',8-Cyclo-7,8-dihydroguanosine 5'-triphosphate. GTP + S-Adenosyl-L-methionine + Reduced acceptor <=> (8S)-3',8-Cyclo-7,8-dihydroguanosine 5'-triphosphate + 5'-Deoxyadenosine + L-Methionine + Acceptor (R09394, EC 4.1.99.22). Catalysed by GTP 3',8-cyclase: TVD_12930.
2) (8S)-3',8-Cyclo-7,8-dihydroguanosine 5'-triphosphate <=> Precursor Z. (8S)-3',8-Cyclo-7,8-dihydroguanosine 5'-triphosphate + H2O <=> Precursor Z + Diphosphate (R11372, EC 4.6.1.17). Catalysed by cyclic pyranopterin monophosphate synthase: moaC (TVD_00165).
3) Precursor Z <=> Molybdopterin. Precursor Z + 2 Thiocarboxy-[sulfur-carrier protein] <=> Molybdopterin + 2 Sulfur-carrier protein (R09395, EC 2.8.1.12). Catalysed by molybdopterin synthase catalytic subunit: TVD_00155.
4) Molybdopterin <=> Adenylated molybdopterin. ATP + Molybdopterin <=> Diphosphate + Adenylated molybdopterin (R09726, EC 2.7.7.75). Catalysed by molybdopterin adenylyltransferase: TVD_08670.
5) Adenylated molybdopterin <=> Molybdoenzyme molybdenum cofactor. Adenylated molybdopterin + Molybdate <=> Molybdoenzyme molybdenum cofactor + AMP + H2O (R09735, EC 2.10.1.1). Catalysed by molybdopterin molybdotransferase: TVD_02615.

Adenine ribonucleotide biosynthesis, IMP => ADP,ATP (module M00049, complete in this genome):
1) IMP <=> N6-(1,2-Dicarboxyethyl)-AMP. GTP + IMP + L-Aspartate <=> GDP + Orthophosphate + N6-(1,2-Dicarboxyethyl)-AMP (R01135, EC 6.3.4.4). Catalysed by adenylosuccinate synthase: TVD_10885.
2) N6-(1,2-Dicarboxyethyl)-AMP <=> AMP. N6-(1,2-Dicarboxyethyl)-AMP <=> Fumarate + AMP (R01083, EC 4.3.2.2). Catalysed by adenylosuccinate lyase: TVD_06800.
3) AMP <=> ADP. ATP + AMP <=> 2 ADP (R00127, EC 2.7.4.3). Catalysed by adenylate kinase: TVD_11070.
4) ADP <=> ATP. ATP + NDP <=> ADP + Nucleoside triphosphate (R00331, EC 2.7.4.6). Catalysed by nucleoside-diphosphate kinase: TVD_04910.

CMP-KDO biosynthesis, ribulose-5P => CMP-KDO (module M00063, complete in this genome):
1) D-Ribulose 5-phosphate <=> D-Arabinose 5-phosphate. D-Arabinose 5-phosphate <=> D-Ribulose 5-phosphate (R01530, EC 5.3.1.13). Catalysed by arabinose-5-phosphate isomerase: TVD_01905.
2) D-Arabinose 5-phosphate <=> 3-Deoxy-D-manno-octulosonate 8-phosphate. 3-Deoxy-D-manno-octulosonate 8-phosphate + Orthophosphate <=> Phosphoenolpyruvate + D-Arabinose 5-phosphate + H2O (R03254, EC 2.5.1.55). Catalysed by 2-dehydro-3-deoxyphosphooctonate aldolase (KDO 8-P synthase): TVD_07155.
3) 3-Deoxy-D-manno-octulosonate 8-phosphate <=> 3-Deoxy-D-manno-octulosonate. 3-Deoxy-D-manno-octulosonate 8-phosphate + H2O <=> 3-Deoxy-D-manno-octulosonate + Orthophosphate (R03350, EC 3.1.3.45). Catalysed by 3-deoxy-D-manno-octulosonate 8-phosphate phosphatase (KDO 8-P phosphatase): TVD_01900.
4) 3-Deoxy-D-manno-octulosonate <=> CMP-3-deoxy-D-manno-octulosonate. CTP + 3-Deoxy-D-manno-octulosonate <=> Diphosphate + CMP-3-deoxy-D-manno-octulosonate (R03351, EC 2.7.7.38). Catalysed by 3-deoxy-manno-octulosonate cytidylyltransferase (CMP-KDO synthetase): TVD_04385.

Glycine cleavage system (module M00621, complete in this genome):
1) Glycine + Lipoylprotein <=> [Protein]-S8-aminomethyldihydrolipoyllysine + CO2 (R03425, EC 1.4.4.2). Catalysed by glycine cleavage system P protein (glycine dehydrogenase) subunit 1: TVD_04110; glycine cleavage system P protein (glycine dehydrogenase) subunit 2: TVD_04120.
2) [Protein]-S8-aminomethyldihydrolipoyllysine + Tetrahydrofolate <=> Dihydrolipoylprotein + 5,10-Methylenetetrahydrofolate + Ammonia (R04125, EC 2.1.2.10). Catalysed by glycine cleavage system T protein (aminomethyltransferase): gcvT (TVD_04100).
3) Dihydrolipoylprotein <=> Lipoylprotein. Dihydrolipoylprotein + NAD+ <=> Lipoylprotein + NADH + H+ (R03815, EC 1.8.1.4). Catalysed by dihydrolipoyl dehydrogenase: TVD_10160, TVD_12040.
4) From the substrate of step 2: Glycine + Tetrahydrofolate <=> Ammonia + 5,10-Methylenetetrahydrofolate. Glycine + Tetrahydrofolate + NAD+ <=> 5,10-Methylenetetrahydrofolate + Ammonia + CO2 + NADH + H+ (R01221, EC 1.4.1.27). Catalysed by glycine cleavage system P protein (glycine dehydrogenase) subunit 1: TVD_04110; glycine cleavage system P protein (glycine dehydrogenase) subunit 2: TVD_04120; dihydrolipoyl dehydrogenase: TVD_10160, TVD_12040; glycine cleavage system T protein (aminomethyltransferase): gcvT; glycine cleavage system H protein: TVD_04105, TVD_08630, TVD_10610, TVD_10620.

Leucine biosynthesis, 2-oxoisovalerate => 2-oxoisocaproate (module M00432, complete in this genome):
1) 3-Methyl-2-oxobutanoic acid + Acetyl-CoA <=> alpha-Isopropylmalate. alpha-Isopropylmalate + CoA <=> Acetyl-CoA + 3-Methyl-2-oxobutanoic acid + H2O (R01213, EC 2.3.3.13). Catalysed by 2-isopropylmalate synthase: TVD_08590.
2) alpha-Isopropylmalate => (2R,3S)-3-Isopropylmalate. alpha-Isopropylmalate <=> 2-Isopropylmaleate + H2O (R03968, EC 4.2.1.33). Catalysed by 3-isopropylmalate/(R)-2-methylmalate dehydratase large subunit: TVD_05475; 3-isopropylmalate/(R)-2-methylmalate dehydratase small subunit: TVD_05480. Then: (2R,3S)-3-Isopropylmalate <=> 2-Isopropylmaleate + H2O (R04001, EC 4.2.1.33). Catalysed by 3-isopropylmalate/(R)-2-methylmalate dehydratase large subunit: TVD_05475; 3-isopropylmalate/(R)-2-methylmalate dehydratase small subunit: TVD_05480.
3) (2R,3S)-3-Isopropylmalate <=> 4-Methyl-2-oxopentanoate. (2R,3S)-3-Isopropylmalate + NAD+ <=> (2S)-2-Isopropyl-3-oxosuccinate + NADH + H+ (R04426, EC 1.1.1.85). Catalysed by 3-isopropylmalate dehydrogenase: TVD_05485. Then: 4-Methyl-2-oxopentanoate + CO2 <=> (2S)-2-Isopropyl-3-oxosuccinate (R01652). Non-enzymatic.
